Sulfur metabolism in an organism or community that the file does not name
Subsystem of SRR9275152.asm1 (Gibbons-Lab/2021_microbiome_course_data), a genome-scale metabolic model of an organism or community that the file does not name. It holds 3 reactions and 4 genes.
The model file names no subsystems; reactions are grouped by the subsystem or pathway that their identifiers have in BiGG, VMH, KEGG or MetaCyc, so a group may be only a fragment of its pathway.

- Aminoacetaldehyde + H2O + NAD+ <=> Glycine + 2 H+ + NADH in the cytosol. Aminoacetaldehyde oxidation, encoded by k141_101_46.
- Adenosine 5'-phosphosulfate + Reduced thioredoxin => AMP + 2 H+ + Sulfite + Oxidized thioredoxin in the cytosol. Adenosine 5'-phosphosulfate reductase; (EC 1.8.4.10), encoded by k141_104_11 or k141_106_48 or k141_134_101.
- Oxidized glutathione + Hydrogen sulfide + Sulfite => 2 Reduced glutathione + Thiosulfate in the cytosol. Thiosulfate Reductase (EC 2.8.1.3), no gene assigned.

Genes: k141_101_46, k141_104_11, k141_106_48, k141_134_101